Path2Models BMID000000142305: Glycolysis / Gluconeogenesis
Organism: [Eubacterium] cylindroides T2-87
14 reactions and 13 genes.
The model assigns no subsystems; reactions are grouped by the KEGG pathway of their KEGG reaction, so a group may be only a fragment of its pathway. Arrows are two-way because the pipeline did not curate directions.

1. 2-phospho-D-glycerate hydro-lyase (phosphoenolpyruvate-forming), EC 4.2.1.11
   H2O + phosphoenolpyruvate ⇌ 2-phospho-D-glycerate  (intracellular)
   Genes: EC1_20260
   KEGG R00658

2. 2-Phospho-D-glycerate 2,3-phosphomutase, EC 5.4.2.1, 5.4.2.4
   3-phospho-D-glycerate ⇌ 2-phospho-D-glycerate  (intracellular)
   Genes: EC1_15430 or EC1_16780
   KEGG R01518

3. D-glyceraldehyde-3-phosphate:NAD+ oxidoreductase (phosphorylating), EC 1.2.1.12, 1.2.1.13, 1.2.1.59
   H(+) + NADH(2-) + 3-phosphonato-D-glyceroyl phosphate(4-) ⇌ D-glyceraldehyde 3-phosphate + NAD(+) + phosphate  (intracellular)
   Genes: EC1_09190
   KEGG R01061

4. D-glyceraldehyde-3-phosphate aldose-ketose-isomerase, EC 5.3.1.1
   glycerone phosphate ⇌ D-glyceraldehyde 3-phosphate  (intracellular)
   Genes: EC1_07560
   KEGG R01015

5. D-glyceraldehyde-3-phosphate:NADP+ oxidoreductase (phosphorylating), EC 1.2.1.13, 1.2.1.59
   H(+) + 3-phosphonato-D-glyceroyl phosphate(4-) + NADPH ⇌ NADP(+) + D-glyceraldehyde 3-phosphate + phosphate  (intracellular)
   Genes: EC1_09190
   KEGG R01063

6. alpha-D-Glucose 6-phosphate ketol-isomerase, EC 5.3.1.9
   beta-D-fructofuranose 6-phosphate(2-) ⇌ alpha-D-glucose 6-phosphate(2-)  (intracellular)
   Genes: EC1_01640 or EC1_12320
   KEGG R02740

7. alpha-D-Glucose 1-phosphate 1,6-phosphomutase, EC 5.4.2.10, 5.4.2.2, 5.4.2.5, 5.4.2.6, 5.4.2.8
   alpha-D-glucose 6-phosphate(2-) ⇌ alpha-D-glucose 1-phosphate(2-)  (intracellular)
   Genes: EC1_09150
   KEGG R00959

8. alpha-D-Glucose 6-phosphate ketol-isomerase, EC 5.1.3.15, 5.3.1.9
   alpha-D-glucose 6-phosphate(2-) ⇌ beta-D-glucose 6-phosphate(2-)  (intracellular)
   Genes: EC1_01640 or EC1_12320
   KEGG R02739

9. D-glucose-6-phosphate aldose-ketose-isomerase, EC 5.3.1.9
   beta-D-fructofuranose 6-phosphate(2-) ⇌ beta-D-glucose 6-phosphate(2-)  (intracellular)
   Genes: EC1_01640 or EC1_12320
   KEGG R00771, R03321

10. Arbutin 6-phosphate glucohydrolase, EC 3.2.1.86
   H2O + arbutin 6-phosphate ⇌ hydroquinone + beta-D-glucose 6-phosphate(2-)  (intracellular)
   Genes: EC1_20120
   KEGG R05133

11. Salicin 6-phosphate glucohydrolase, EC 3.2.1.86
   H2O + salicin-6-phosphate ⇌ salicyl alcohol + beta-D-glucose 6-phosphate(2-)  (intracellular)
   Genes: EC1_20120
   KEGG R05134

12. ATP:3-phospho-D-glycerate 1-phosphotransferase, EC 2.7.2.3
   3-phosphonato-D-glyceroyl phosphate(4-) + ADP ⇌ 3-phospho-D-glycerate + ATP  (intracellular)
   Genes: EC1_07570
   KEGG R01512

13. pyruvate:thiamin diphosphate acetaldehydetransferase (decarboxylating), EC 1.2.4.1, 2.2.1.6, 4.1.1.1
   H(+) + H(+) + pyruvate + Thiamine diphosphate ⇌ CO(2) + 2-Hydroxyethyl-ThPP  (intracellular)
   Genes: EC1_15120
   KEGG R00014

14. pyruvate:ferredoxin 2-oxidoreductase (CoA-acetylating), EC 1.2.7.-, 1.2.7.1
   H(+) + CO(2) + reduced ferredoxin + acetyl-CoA(4-) ⇌ CoA + oxidized ferredoxin + pyruvate  (intracellular)
   Genes: EC1_17640 or EC1_01630
   KEGG R01196

Genes: EC1_20260, EC1_15430, EC1_16780, EC1_09190, EC1_07560, EC1_01640, EC1_12320, EC1_09150, EC1_07570, EC1_20120, EC1_15120, EC1_17640, EC1_01630